One subsystem of SRR22360830_bin.16 (ParkinsonLab/Chicken_microbiome), a genome-scale metabolic model of an organism or community that the file does not name: 6 reactions and 1 gene.

1. ATP:NAD+ 2'-phosphotransferase, EC 2.7.1.23
   NAD + ATP -> H+ + NADP + ADP  (cytosol)
   Genes: k141_71767_3027_2176

2. NAD kinase (GTP), EC 2.7.1.23
   NAD + GTP -> H+ + NADP + GDP  (cytosol)
   Genes: k141_71767_3027_2176

3. NAD kinase (dATP), EC 2.7.1.23
   NAD + dATP -> H+ + NADP + dADP  (cytosol)
   Genes: k141_71767_3027_2176

4. NAD kinase (dGTP), EC 2.7.1.23
   NAD + dGTP -> H+ + NADP + dGDP  (cytosol)
   Genes: k141_71767_3027_2176

5. NAD kinase (dCTP), EC 2.7.1.23
   NAD + dCTP -> H+ + NADP + dCDP  (cytosol)
   Genes: k141_71767_3027_2176

6. NAD kinase (dTTP), EC 2.7.1.23
   NAD + TTP -> H+ + NADP + dTDP  (cytosol)
   Genes: k141_71767_3027_2176

Subsystem: NAD phosphorylation and transhydrogenation